Path2Models BMID000000140614: Glyoxylate and dicarboxylate metabolism
Organism: Lactobacillus brevis (strain ATCC 367 / JCM 1170)
17 reactions and 17 genes.
The model assigns no subsystems; reactions are grouped by the KEGG pathway of their KEGG reaction, so a group may be only a fragment of its pathway. Arrows are two-way because the pipeline did not curate directions.

1. Acetyl-CoA:acetyl-CoA C-acetyltransferase, EC 2.3.1.16, 2.3.1.9
   CoA + acetoacetyl-CoA(4-) <=> 2 acetyl-CoA(4-)  (intracellular)
   Genes: LVIS_2218

2. (3S)-3-carboxy-3-hydroxypropanoyl-CoA glyoxylate-lyase (acetyl-CoA-forming), EC 4.1.3.24
   acetyl-CoA(4-) + glyoxylate <=> (S)-malyl-CoA  (intracellular)

3. (S)-Malate:CoA ligase (ADP-forming), EC 6.2.1.9
   CoA + ATP + (S)-malate <=> (S)-malyl-CoA + ADP + phosphate  (intracellular)

4. acetyl-CoA:oxaloacetate C-acetyltransferase (thioester-hydrolysing), EC 2.3.3.1, 2.3.3.3, 4.1.3.7
   H2O + acetyl-CoA(4-) + oxaloacetate <=> H(+) + CoA + citrate  (intracellular)

5. citrate hydro-lyase (cis-aconitate-forming), EC 4.2.1.3, 4.2.1.4
   H2O + cis-aconitate(3-) <=> citrate  (intracellular)

6. L-Glutamate:ammonia ligase (ADP-forming), EC 6.3.1.2
   H(+) + L-glutamine zwitterion + ADP + phosphate <=> NH4(+) + ATP + L-glutamate  (intracellular)
   Genes: LVIS_0990 or MetaCyc_GJ8S_990_MONOMER or MetaCyc_GJ8S_991_MONOMER

7. glycine synthase, EC 1.4.4.2, 1.8.1.4, 2.1.2.10
   glycine + (6S)-5,6,7,8-tetrahydrofolate + NAD(+) <=> NADH(2-) + CO(2) + NH4(+) + (6R)-5,10-methylenetetrahydrofolate  (intracellular)
   Genes: LVIS_1271 or LVIS_1737 or LVIS_1951 or MetaCyc_GJ8S_1407_MONOMER

8. Formate:NAD+ oxidoreductase, EC 1.2.1.2
   formate + NAD(+) <=> NADH(2-) + CO(2)  (intracellular)

9. (S)-malate:NAD+ oxidoreductase, EC 1.1.1.299, 1.1.1.37, 1.1.1.38
   H(+) + NADH(2-) + oxaloacetate <=> NAD(+) + (S)-malate  (intracellular)
   Genes: MetaCyc_GJ8S_514_MONOMER

10. 5,10-Methylenetetrahydrofolate:glycine hydroxymethyltransferase, EC 2.1.2.1
   (6R)-5,10-methylenetetrahydrofolate + H2O + glycine <=> L-serine + (6S)-5,6,7,8-tetrahydrofolate  (intracellular)
   Genes: LVIS_1287 or MetaCyc_GJ8S_1287_MONOMER

11. L-Serine:glyoxylate aminotransferase, EC 2.6.1.45
   L-serine + glyoxylate <=> glycine + 3-hydroxypyruvate  (intracellular)
   Genes: LVIS_1287

12. D-Glycerate:NADP+ 2-oxidoreductase, EC 1.1.1.79, 1.1.1.81, 1.1.1.92
   H(+) + 3-hydroxypyruvate + NADPH <=> D-glycerate + NADP(+)  (intracellular)

13. ATP:(R)-glycerate 3-phosphotransferase, EC 2.7.1.31
   H(+) + 3-phospho-D-glycerate + ADP <=> D-glycerate + ATP  (intracellular)
   Genes: LVIS_0413 or MetaCyc_GJ8S_413_MONOMER

14. 10-Formyltetrahydrofolate amidohydrolase, EC 3.5.1.10
   H2O + 10-formyltetrahydrofolate(2-) <=> H(+) + formate + (6S)-5,6,7,8-tetrahydrofolate  (intracellular)

15. 4-hydroxy-2-oxoglutarate glyoxylate-lyase (pyruvate-forming), EC 4.1.1.3, 4.1.2.14, 4.1.3.16
   pyruvate + glyoxylate <=> 4-hydroxy-2-oxoglutarate(2-)  (intracellular)
   Genes: LVIS_0324

16. hydrogen-peroxide:hydrogen-peroxide oxidoreductase, EC 1.11.1.21, 1.11.1.6
   2 H2O + dioxygen <=> 2 hydrogen peroxide  (intracellular)
   Genes: LVIS_0906 or MetaCyc_GJ8S_906_MONOMER

17. (3R)-3-Hydroxybutanoyl-CoA hydro-lyase, EC 1.1.1.36, 4.2.1.55
   H2O + crotonoyl-CoA(4-) <=> (R)-3-hydroxybutanoyl-CoA(4-)  (intracellular)
   Genes: MetaCyc_GJ8S_66_MONOMER

Genes: LVIS_2218, LVIS_0990, MetaCyc_GJ8S_990_MONOMER, MetaCyc_GJ8S_991_MONOMER, LVIS_0413, MetaCyc_GJ8S_413_MONOMER, LVIS_1287, MetaCyc_GJ8S_1287_MONOMER, LVIS_0324, LVIS_1271, LVIS_1737, LVIS_1951, MetaCyc_GJ8S_1407_MONOMER, LVIS_0906, MetaCyc_GJ8S_906_MONOMER, MetaCyc_GJ8S_66_MONOMER, MetaCyc_GJ8S_514_MONOMER